map00280 in an organism or community that the file does not name
Subsystem of Bacteria_sp_5 (MetabioinfomicsLab/Sanguineti_2025_code), a genome-scale metabolic model of an organism or community that the file does not name. It holds 13 reactions and 9 genes.

- H2O + NADP + 2,5-Dioxopentanoate <=> 2 H+ + NADPH + 2-Oxoglutarate in the cytosol. 2,5-dioxopentanoate:NADP+ 5-oxidoreductase (EC 1.2.1.26), encoded by mca_mca_bin_89263_contig_118634_1313_3.
- 2-Oxoglutarate + L-Leucine <=> L-Glutamate + 4MOP in the cytosol. L-Leucine:2-oxoglutarate aminotransferase (EC 2.6.1.42), encoded by mca_mca_bin_89263_contig_157970_4372_3464 or mca_mca_bin_89263_contig_83227_1441_2319.
- 2-Oxoglutarate + L-Valine <=> L-Glutamate + 3-Methyl-2-oxobutanoate in the cytosol. L-Valine:2-oxoglutarate aminotransferase (EC 2.6.1.42), encoded by mca_mca_bin_89263_contig_157970_4372_3464 or mca_mca_bin_89263_contig_83227_1441_2319.
- 2-Oxoglutarate + L-Isoleucine <=> L-Glutamate + 3MOP in the cytosol. L-Isoleucine:2-oxoglutarate aminotransferase (EC 2.6.1.42), encoded by mca_mca_bin_89263_contig_157970_4372_3464 or mca_mca_bin_89263_contig_83227_1441_2319.
- L-Alanine + 3-Oxopropanoate <=> Pyruvate + beta-Alanine in the cytosol. L-Alanine:3-oxopropanoate aminotransferase (EC 2.6.1.18), encoded by mca_mca_bin_89263_contig_102204_1390_68.
- Pyruvate + NAD + CoA => CO2 + NADH + Acetyl-CoA in the cytosol. pyruvate:NAD+ 2-oxidoreductase (CoA-acetylating) (EC 1.2.4.1), encoded by mca_mca_bin_89263_contig_126434_1730_777.
- L-Alanine + 3-Oxo-2-methylpropanoate <=> Pyruvate + L-3-Amino-isobutyrate in the cytosol. L-Alanine:3-oxopropanoate aminotransferase (EC 2.6.1.18), encoded by mca_mca_bin_89263_contig_102204_1390_68.
- 2 H+ + NADH + beta-Alanine <=> H2O + NAD + 3-Aminopropanal in the cytosol. 3-aminopropanal:NAD+ oxidoreductase (EC 1.2.1.19, 1.5.1.35), encoded by mca_mca_bin_89263_contig_118634_1313_3.
- NAD + Glycine + Tetrahydrofolate => CO2 + NH3 + NADH + 5-10-Methylenetetrahydrofolate in the cytosol. glycine synthase (EC 2.1.2.10), encoded by mca_mca_bin_89263_contig_136031_1851_2888.
- H2O + NAD + 4-Aminobutanal => 2 H+ + NADH + GABA in the cytosol. 4-aminobutanal:NAD+ 1-oxidoreductase (EC 1.2.1.19, 1.5.1.35), encoded by mca_mca_bin_89263_contig_118634_1313_3.
- H2O + NAD + 4-Trimethylammoniobutanal <=> 2 H+ + NADH + gamma-butyrobetaine in the cytosol. 4-Trimethylammoniobutanal:NAD+ 1-oxidoreductase (EC 1.2.1.47), encoded by mca_mca_bin_89263_contig_118634_1313_3.
- ATP + H2CO3 + Dimethylacryloyl-CoA => Phosphate + H+ + ADP + 3-Methylglutaconyl-CoA in the cytosol. 3-Methylcrotonoyl-CoA:carbon-dioxide ligase (ADP-forming) (EC 6.4.1.4), encoded by mca_mca_bin_89263_contig_75488_1570_740.
- CoA + 2-Oxobutyrate + 2 Oxidizedferredoxin => H+ + CO2 + 2 Reducedferredoxin + Propionyl-CoA in the cytosol. 2-oxobutanoate:ferredoxin 2-oxidoreductase (CoA-propionylating) (EC 1.2.7.1, 1.2.7.2), encoded by mca_mca_bin_89263_contig_136503_1216_2 and mca_mca_bin_89263_contig_138312_1075_2877.

Genes: mca_mca_bin_89263_contig_126434_1730_777, mca_mca_bin_89263_contig_118634_1313_3, mca_mca_bin_89263_contig_102204_1390_68, mca_mca_bin_89263_contig_157970_4372_3464, mca_mca_bin_89263_contig_83227_1441_2319, mca_mca_bin_89263_contig_136031_1851_2888, mca_mca_bin_89263_contig_75488_1570_740, mca_mca_bin_89263_contig_136503_1216_2, mca_mca_bin_89263_contig_138312_1075_2877